A KEGG organism pathway
Organism: Massilia sp. YMA4 (Prokaryotes > Bacteria > Betaproteobacteria > Massilia)
The steps and any description are KEGG's general ones. This genome's genes are matched to them by orthology.

Reaction sequence 1 (genes listed for only part of it):
Step 1: GTP => Formamidopyrimidine nucleoside triphosphate. GTP + H2O <=> Formamidopyrimidine nucleoside triphosphate (R00428, EC 3.5.4.16). Catalysed by GTP cyclohydrolase IA: folE (DPH57_21515).
Step 2: Formamidopyrimidine nucleoside triphosphate => 2,5-Diaminopyrimidine nucleoside triphosphate. Formamidopyrimidine nucleoside triphosphate + H2O <=> 2,5-Diaminopyrimidine nucleoside triphosphate + Formate (R05046, EC 3.5.4.16). Catalysed by GTP cyclohydrolase IA: folE.
Step 3: 2,5-Diaminopyrimidine nucleoside triphosphate <=> 2,5-Diamino-6-(5'-triphosphoryl-3',4'-trihydroxy-2'-oxopentyl)-amino-4-oxopyrimidine (R05048, EC 3.5.4.16). Catalysed by GTP cyclohydrolase IA: folE.
Step 4: 2,5-Diamino-6-(5'-triphosphoryl-3',4'-trihydroxy-2'-oxopentyl)-amino-4-oxopyrimidine => 7,8-Dihydroneopterin 3'-triphosphate. 7,8-Dihydroneopterin 3'-triphosphate + H2O <=> 2,5-Diamino-6-(5'-triphosphoryl-3',4'-trihydroxy-2'-oxopentyl)-amino-4-oxopyrimidine (R04639, EC 3.5.4.16). Catalysed by GTP cyclohydrolase IA: folE.
Step 5: 7,8-Dihydroneopterin 3'-triphosphate => Dihydroneopterin phosphate. 7,8-Dihydroneopterin 3'-triphosphate + H2O <=> Dihydroneopterin phosphate + Diphosphate (R04638, EC 3.6.1.67). Catalysed by dihydroneopterin triphosphate diphosphatase: DPH57_23410.
Step 6: Dihydroneopterin phosphate => 7,8-Dihydroneopterin. Reaction R04621. No gene is listed for this step.
  Alternative to steps 5-6: 7,8-Dihydroneopterin 3'-triphosphate => 7,8-Dihydroneopterin. 7,8-Dihydroneopterin 3'-triphosphate + 3 H2O <=> 7,8-Dihydroneopterin + 3 Orthophosphate (R04620, EC 3.1.3.1). Catalysed by alkaline phosphatase: DPH57_05110, DPH57_05115; alkaline phosphatase D: DPH57_18815, DPH57_21135, DPH57_25140.
Step 7: 7,8-Dihydroneopterin => 6-(Hydroxymethyl)-7,8-dihydropterin. 7,8-Dihydroneopterin <=> Glycolaldehyde + 6-(Hydroxymethyl)-7,8-dihydropterin (R03504, EC 4.1.2.25). Catalysed by 7,8-dihydroneopterin aldolase/epimerase/oxygenase: DPH57_22345.
Step 8: 6-(Hydroxymethyl)-7,8-dihydropterin => 6-Hydroxymethyl-7,8-dihydropterin diphosphate. ATP + 6-(Hydroxymethyl)-7,8-dihydropterin <=> AMP + 6-Hydroxymethyl-7,8-dihydropterin diphosphate (R03503, EC 2.7.6.3). Catalysed by 2-amino-4-hydroxy-6-hydroxymethyldihydropteridine diphosphokinase: folK (DPH57_17630).
Step 9: From the product of step 7: 6-(Hydroxymethyl)-7,8-dihydropterin => Dihydropteroate. 6-(Hydroxymethyl)-7,8-dihydropterin + 4-Aminobenzoate <=> Dihydropteroate + H2O (R03066, EC 2.5.1.15). Catalysed by dihydropteroate synthase: folP (DPH57_09965).
Step 10: From the product of step 8: 6-Hydroxymethyl-7,8-dihydropterin diphosphate => Dihydropteroate. 6-Hydroxymethyl-7,8-dihydropterin diphosphate + 4-Aminobenzoate <=> Diphosphate + Dihydropteroate (R03067, EC 2.5.1.15). Catalysed by dihydropteroate synthase: folP.
Step 11: Dihydropteroate => Dihydrofolate. ATP + Dihydropteroate + L-Glutamate <=> ADP + Orthophosphate + Dihydrofolate (R02237, EC 6.3.2.12, 6.3.2.17). Catalysed by dihydrofolate synthase / folylpolyglutamate synthase: DPH57_00310.
Step 12: Dihydrofolate <=> Tetrahydrofolate. Tetrahydrofolate + NAD+ <=> Dihydrofolate + NADH + H+ (R00936, EC 1.5.1.3). Catalysed by dihydrofolate reductase: DPH57_07200. Alternatively: Tetrahydrofolate + NADP+ <=> Dihydrofolate + NADPH + H+ (R00939, EC 1.5.1.3). Catalysed by dihydrofolate reductase: DPH57_07200.

Reaction sequence 2:
Step 1: GTP => Formamidopyrimidine nucleoside triphosphate. Reaction R00428 (folE), as in step 1 of reaction sequence 1.
Step 2: Formamidopyrimidine nucleoside triphosphate => 2,5-Diaminopyrimidine nucleoside triphosphate. Reaction R05046 (folE), as in step 2 of reaction sequence 1.
Step 3: 2,5-Diaminopyrimidine nucleoside triphosphate => 2,5-Diamino-6-(5'-triphosphoryl-3',4'-trihydroxy-2'-oxopentyl)-amino-4-oxopyrimidine. Reaction R05048 (folE), as in step 3 of reaction sequence 1.
Step 4: 2,5-Diamino-6-(5'-triphosphoryl-3',4'-trihydroxy-2'-oxopentyl)-amino-4-oxopyrimidine => 7,8-Dihydroneopterin 3'-triphosphate. Reaction R04639 (folE), as in step 4 of reaction sequence 1.
Step 5: 7,8-Dihydroneopterin 3'-triphosphate => 6-Carboxy-5,6,7,8-tetrahydropterin. 7,8-Dihydroneopterin 3'-triphosphate + H2O <=> 6-Carboxy-5,6,7,8-tetrahydropterin + Acetaldehyde + Triphosphate (R09959, EC 4.1.2.50). Catalysed by 6-pyruvoyltetrahydropterin/6-carboxytetrahydropterin synthase: queD (DPH57_06740).
Step 6: 6-Carboxy-5,6,7,8-tetrahydropterin => 7-Carboxy-7-carbaguanine. 6-Carboxy-5,6,7,8-tetrahydropterin <=> 7-Carboxy-7-carbaguanine + Ammonia (R10002, EC 4.3.99.3). Catalysed by 7-carboxy-7-deazaguanine synthase: queE (DPH57_06745).
Step 7: 7-Carboxy-7-carbaguanine => 7-Cyano-7-carbaguanine. 2 ATP + Ammonia + 7-Carboxy-7-carbaguanine <=> 2 AMP + 2 Diphosphate + 7-Cyano-7-carbaguanine (R09978, EC 6.3.4.20). Catalysed by 7-cyano-7-deazaguanine synthase: queC (DPH57_23610).
Step 8: 7-Cyano-7-carbaguanine => 7-Aminomethyl-7-carbaguanine. 7-Aminomethyl-7-carbaguanine + 2 NADP+ <=> 7-Cyano-7-carbaguanine + 2 NADPH + 2 H+ (R07605, EC 1.7.1.13). Catalysed by 7-cyano-7-deazaguanine reductase: DPH57_23315.

Reaction sequence 3:
Step 1: GTP => (8S)-3',8-Cyclo-7,8-dihydroguanosine 5'-triphosphate. GTP + S-Adenosyl-L-methionine + Reduced acceptor <=> (8S)-3',8-Cyclo-7,8-dihydroguanosine 5'-triphosphate + 5'-Deoxyadenosine + L-Methionine + Acceptor (R09394, EC 4.1.99.22). Catalysed by GTP 3',8-cyclase: moaA (DPH57_05570), moaA (DPH57_26295).
Step 2: (8S)-3',8-Cyclo-7,8-dihydroguanosine 5'-triphosphate => Precursor Z. (8S)-3',8-Cyclo-7,8-dihydroguanosine 5'-triphosphate + H2O <=> Precursor Z + Diphosphate (R11372, EC 4.6.1.17). Catalysed by cyclic pyranopterin monophosphate synthase: moaC (DPH57_17505).
Step 3: Precursor Z => Molybdopterin. Precursor Z + 2 Thiocarboxy-[sulfur-carrier protein] <=> Molybdopterin + 2 Sulfur-carrier protein (R09395, EC 2.8.1.12). Catalysed by molybdopterin synthase catalytic subunit: DPH57_02550.
Step 4: Molybdopterin => Adenylated molybdopterin. ATP + Molybdopterin <=> Diphosphate + Adenylated molybdopterin (R09726, EC 2.7.7.75). Catalysed by molybdopterin adenylyltransferase: DPH57_16785.
Step 5: Adenylated molybdopterin => Molybdoenzyme molybdenum cofactor. Adenylated molybdopterin + Molybdate <=> Molybdoenzyme molybdenum cofactor + AMP + H2O (R09735, EC 2.10.1.1). Catalysed by molybdopterin molybdotransferase: DPH57_06025, DPH57_26290.

Further reactions:
  GTP => 2,5-Diamino-6-(5-phospho-D-ribosylamino)pyrimidin-4(3H)-one. GTP + 4 H2O <=> Formate + 2,5-Diamino-6-(5-phospho-D-ribosylamino)pyrimidin-4(3H)-one + 2 Orthophosphate (R00425, EC 3.5.4.25). Catalysed by GTP cyclohydrolase II: ribA (DPH57_01725); 3,4-dihydroxy 2-butanone 4-phosphate synthase / GTP cyclohydrolase II: ribB (DPH57_11370).
  7,8-Dihydroneopterin 3'-triphosphate => 6-Pyruvoyltetrahydropterin. 7,8-Dihydroneopterin 3'-triphosphate <=> 6-Pyruvoyltetrahydropterin + Triphosphate (R04286, EC 4.2.3.12). Catalysed by 6-pyruvoyltetrahydropterin/6-carboxytetrahydropterin synthase: queD.
  7,8-Dihydroneopterin => 7,8-Dihydroxanthopterin. 7,8-Dihydroneopterin + Oxygen <=> 7,8-Dihydroxanthopterin + Formate + Glycolaldehyde (R11037, EC 1.13.11.81). Catalysed by 7,8-dihydroneopterin aldolase/epimerase/oxygenase: DPH57_22345.
  7,8-Dihydroneopterin <=> 7,8-Dihydromonapterin (R11073, EC 5.1.99.8). Catalysed by 7,8-dihydroneopterin aldolase/epimerase/oxygenase: DPH57_22345.
  Dihydrofolate <=> Folate. Dihydrofolate + NAD+ <=> Folate + NADH + H+ (R02235, EC 1.5.1.3). Catalysed by dihydrofolate reductase: DPH57_07200.
  Folate => Tetrahydrofolate. Tetrahydrofolate + 2 NAD+ <=> Folate + 2 NADH + 2 H+ (R00937, EC 1.5.1.3). Catalysed by dihydrofolate reductase: DPH57_07200.
  Tetrahydrofolate <=> THF-L-glutamate. ATP + Tetrahydrofolate + L-Glutamate <=> ADP + Orthophosphate + THF-L-glutamate (R00942, EC 6.3.2.17). Catalysed by dihydrofolate synthase / folylpolyglutamate synthase: DPH57_00310.
  Folate => Tetrahydrofolate. Tetrahydrofolate + 2 NADP+ <=> Folate + 2 NADPH + 2 H+ (R00940, EC 1.5.1.3). Catalysed by dihydrofolate reductase: DPH57_07200.
  Dihydrofolate <=> Folate. Dihydrofolate + NADP+ <=> Folate + NADPH + H+ (R02236, EC 1.5.1.3). Catalysed by dihydrofolate reductase: DPH57_07200.
  7,8-Dihydrobiopterin => Tetrahydrobiopterin. Tetrahydrobiopterin + NADP+ <=> 7,8-Dihydrobiopterin + NADPH + H+ (R11765, EC 1.5.1.3). Catalysed by dihydrofolate reductase: DPH57_07200.
  Molybdoenzyme molybdenum cofactor => Cytidylyl molybdenum cofactor. Molybdoenzyme molybdenum cofactor + CTP <=> Cytidylyl molybdenum cofactor + Diphosphate (R11582, EC 2.7.7.76). Catalysed by molybdenum cofactor cytidylyltransferase: DPH57_24030.
  Chorismate => 4-Amino-4-deoxychorismate. Chorismate + L-Glutamine <=> 4-Amino-4-deoxychorismate + L-Glutamate (R01716, EC 2.6.1.85). Catalysed by para-aminobenzoate synthetase / 4-amino-4-deoxychorismate lyase: pabB (DPH57_19765).
  4-Amino-4-deoxychorismate => 4-Aminobenzoate. 4-Amino-4-deoxychorismate <=> 4-Aminobenzoate + Pyruvate (R05553, EC 4.1.3.38). Catalysed by para-aminobenzoate synthetase / 4-amino-4-deoxychorismate lyase: pabB.
  THF-polyglutamate <=> THF-polyglutamate. ATP + THF-polyglutamate(n) + L-Glutamate <=> ADP + Orthophosphate + THF-polyglutamate(n+1) (R04241, EC 6.3.2.17). Catalysed by dihydrofolate synthase / folylpolyglutamate synthase: DPH57_00310.

Other genes on the map:
  [EC:3.1.3.1]

Name of this pathway: Folate biosynthesis - Massilia sp. YMA4
KEGG pathway masy00790
Class: Metabolism > Metabolism of cofactors and vitamins

Modules complete in this genome:
  Tetrahydrofolate biosynthesis, GTP => THF (M00126)
  Molybdenum cofactor biosynthesis, GTP => molybdenum cofactor (M00880)
  PreQ1 biosynthesis, GTP => 7-Aminomethyl-7-deazaguanine (M00988)
